AGORA2 Pseudomonas aeruginosa 213BR: Inositol phosphate metabolism
Organism: Pseudomonas aeruginosa 213BR
9 reactions and 15 genes.
Reactions are grouped by the subsystem they have in other AGORA2 strains.

- D-2,3-Diketo 4-deoxy-epi-inositol + H2O => 5-Deoxy glucuronic acid + H+ in the cytoplasm. D-2,3-Dikety 4-deoxy-epi-inisitol dehydratase (EC 3.7.1.22), encoded by IAK_RS0117075.
- H2O + 1-phosphatidyl-1D-myo-inositol 3,4-bisphosphate(5-) => 1-phosphatidyl-1D-myo-inositol 3-phosphate(3-) + phosphate in the cytoplasm. 1-Phosphatidyl-1D-Myo-Inositol-3, 4-Bisphosphate 4-Phosphohydrolase (EC 3.1.3.66), encoded by IAK_RS0129375.
- ATP + 1D-myo-inositol 1,4,5-trisphosphate(6-) => ADP + H+ + 1D-myo-inositol 1,3,4,5-tetrakisphosphate(8-) in the cytoplasm. Inositol-1, 4, 5-Trisphosphate 3-Kinase, encoded by WP_019726514.1 or IAK_RS0117480.
- H2O + 1D-myo-inositol 1-phosphate(2-) => myo-inositol + phosphate in the cytoplasm. Myo-Inositol 1-Phosphatase (EC 3.1.3.25), encoded by IAK_RS0121710.
- H2O + 1D-myo-Inositol 3,4-bisphosphate => 1D-myo-inositol 3-phosphate(2-) + phosphate in the cytoplasm. Inositol-3, 4-Bisphosphate 4-Phosphatase (EC 3.1.3.66), encoded by IAK_RS0129375.
- H2O + 1D-myo-inositol 3-phosphate(2-) => myo-inositol + phosphate in the cytoplasm. Myo-Inositol 3-Phosphatase (EC 3.1.3.25), encoded by IAK_RS0121710.
- H2O + 1D-myo-inositol 4-phosphate(2-) => myo-inositol + phosphate in the cytoplasm. Myo-Inositol 4-Phosphatase (EC 3.1.3.25), encoded by IAK_RS0121710.
- H2O + myo-inositol hexakisphosphate(12-) <=> myo-inositol 1,3,4,5,6-pentakisphosphate(10-) + phosphate in the cytoplasm. myo-Inositol-hexakisphosphate 6-phosphohydrolase, encoded by IAK_RS0118905 or IAK_RS0109360 or IAK_RS0106175 or IAK_RS0105895 or IAK_RS0129975 or IAK_RS0128235 or IAK_RS0101720 or IAK_RS0131285 or WP_019726086.1.
- ATP + 1-phosphatidyl-1D-myo-inositol 4-phosphate(3-) <=> ADP + H+ + phosphatidylinositol 4,5-bisphosphate in the cytoplasm. ATP:1-phosphatidyl-1D-myo-inositol-4-phosphate 5-phosphotransferase, encoded by WP_003095833.1.